Pathway: Ribosome biogenesis in eukaryotes - Stenotrophomonas maltophilia JV3
KEGG pathway buj03008
Organism: Stenotrophomonas maltophilia JV3 (Prokaryotes > Bacteria > other Gammaproteobacteria > Stenotrophomonas)
Projected from a reference pathway through KEGG orthologs, so not all of it need apply to this organism.
Class: Genetic Information Processing > Translation

Ribosomes are the cellular factories responsible for making proteins. In eukaryotes, ribosome biogenesis involves the production and correct assembly of four rRNAs and about 80 ribosomal proteins. It requires hundreds of factors not present in the mature particle. In the absence of these proteins, ribosome biogenesis is stalled and cell growth is terminated even under optimal growth conditions. The primary pre-rRNA transcript is assembled into the 90S pre-ribosome, which contains both 40S and 60S assembly factors. Within this complex, the pre-rRNA is cleaved. pre-60S ribosomes are subjected to several sequential processing steps in the nucleoplasm involving numerous assembly intermediates before it is exported to the cytoplasm and matured into the 60S ribosomal subunit. The pre-40S ribosome is matured to the small ribosomal subunit in the cytoplasm by cleavage.

## Genes
  BurJV3_3005: Ribonuclease 3 [K03685; EC 3.1.26.3]
  BurJV3_2488: Oligoribonuclease [K13288; EC 3.1.-.-]
